MetaCyc:D-galactose detoxification in an organism or community that the file does not name
Subsystem of Model Exported from COBRA Toolbox (emilpaulitz/PCM), a genome-scale metabolic model of an organism or community that the file does not name. It holds 3 reactions and 7 genes.

1. UDPG epimerase, EC 5.1.3.2
   UDP-Glucose <-> UDP-alpha-D-galactose  (chloroplast)
   Genes: lcl_OU466860.2_prot_CAH2058760.1_786
   Rhea 22168, 22169; KEGG R00291; MetaNetX MNXR152254

2. UTP:alpha-D-galactose-1-phosphate uridylyltransferase, EC 2.7.7.10, 2.7.7.64
   Uridine triphosphate + alpha-D-Galactose 1-phosphate <-> Diphosphate, Pyrophosphate + UDP-alpha-D-galactose + H+, proton  (chloroplast)
   Genes: Potri.002G077400 or Potri.005G183200 or Potri.019G034400 or Potri.006G233200
   Rhea 14209, 14210; KEGG R00502; MetaNetX MNXR144933
   Note: Evidence and GPR from Uniprot or BRENDA

3. ATP:alpha-D-galactose 1-phosphotransferase, EC 2.7.1.6
   Adenosine 5-triphosphate + H+, proton + alpha-D-Galactose <-> Adenosine 5-diphosphate + alpha-D-Galactose 1-phosphate  (chloroplast)
   Genes: Potri.008G102800 or Potri.010G148100
   Rhea 13553, 13554; KEGG R01092; MetaNetX MNXR198785
   Note: Evidence and GPR from Uniprot or BRENDA